Butanoate metabolism in Erysipelotrichaceae bacterium 5 2 54FAA
Subsystem of AGORA2 Erysipelotrichaceae bacterium 5 2 54FAA, a genome-scale metabolic model of Erysipelotrichaceae bacterium 5 2 54FAA, version 2.01. It holds 7 reactions and 4 genes.

reaction | equation | compartment | EC | gene rule | PMID
ACACCTr: Acetyl-CoA:acetoacetyl-CoA transferase, reversible | Acetoacetyl-CoA + Acetate <=> Acetoacetate + Acetyl-CoA | cytosol | 2.8.3.8 | 552396.3.peg.1839 | -
ACOAD1i: acyl-CoA dehydrogenase (butanoyl-CoA) | crotonoyl-CoA(4-) + H+ + NADH => Butanoyl-CoA + NAD+ | cytosol | - | 552396.3.peg.1834 or 552396.3.peg.2404 | -
BTCOAACCOAT: Butyryl-CoA:acetate CoA-transferase | Acetate + Butanoyl-CoA => Acetyl-CoA + Butyrate | cytosol | 2.8.3.8 | - | -
BTCOADH: Conversion of crotonoyl-CoA to butyryl-CoA by Bcd-Etf complex | crotonoyl-CoA(4-) + Oxidized ferredoxin + 2 H+ + 2 NADH <=> Butanoyl-CoA + Reduced ferredoxin + 2 NAD+ | cytosol | - | - | -
FDNADOX_H: Ferredoxin:NAD oxidoreductase, generating a proton motive force | Reduced ferredoxin [cytosol] + NAD+ [cytosol] <=> Oxidized ferredoxin [cytosol] + H+ [extracellular space] + NADH [cytosol] | several | 1.18.1.3 | - | -
PHPB2i: acetoacetyl-CoA reductase reversible | Acetoacetyl-CoA + H+ + NADPH => (S)-3-hydroxybutanoyl-CoA(4-) + NADP+ | cytosol | - | 552396.3.peg.1837 | -
3HBCOAE: (S)-3-Hydroxybutanoyl-coa[c] 3-epimerase | (S)-3-hydroxybutanoyl-CoA(4-) <=> (R)-3-hydroxybutanoyl-CoA(4-) | cytosol | 5.1.2.3 | - | -